fosfomycin biosynthesis in Roseburia inulinivorans DSM 16841
Subsystem of Generated by homology with MetaCyc database (JunGeng/Microbiota-D3), a genome-scale metabolic model of Roseburia inulinivorans DSM 16841. It holds 3 reactions and 2 genes.

1. 2-hydroxyethylphosphonate cytidylyltransferase
   2-hydroxyethylphosphonate + CTP → cytidine 5'-{[hydroxy(2-hydroxyethyl)phosphonoyl]phosphate} + diphosphate  (system)
   Genes: aepX [WP_021922420.1]

2. phosphoenolpyruvate phosphomutase;phosphoenolpyruvate mutase, EC 5.4.2.9
   phosphoenolpyruvate + H+ ⇌ 3-phosphonopyruvate  (system)
   Genes: aepX [WP_021922420.1]
   Rhea 17016; KEGG R00661

3. phosphonopyruvate decarboxylase;3-phosphonopyruvate decarboxylase, EC 4.1.1.82
   3-phosphonopyruvate + H+ → CO2 + phosphonoacetaldehyde  (system)
   Genes: aepY [WP_021922421.1]
   Rhea 20769; KEGG R04053

Genes: aepY, aepX